C5-Branched dibasic acid metabolism - Methylobacterium sp. NMS14P
KEGG pathway mens00660
Organism: Methylobacterium sp. NMS14P (Prokaryotes > Bacteria > Alphaproteobacteria > Methylobacterium)
Genes are placed on KEGG's reference pathway by orthology. The organism may not use every step.
Only part of this genome's gene assignments is listed here.
Class: Metabolism > Carbohydrate metabolism

## Isoleucine biosynthesis, pyruvate => 2-oxobutanoate (module M00535, partly present)
1) Pyruvate => (R)-2-Methylmalate. Reaction R07399.
2) (R)-2-Methylmalate <=> 2-Methylmaleate. (R)-2-Methylmalate <=> 2-Methylmaleate + H2O (R03896, EC 4.2.1.35). Catalysed by 3-isopropylmalate/(R)-2-methylmalate dehydratase large subunit: leuC (LOK46_04065); 3-isopropylmalate/(R)-2-methylmalate dehydratase small subunit: leuD (LOK46_05085).
3) 2-Methylmaleate <=> D-erythro-3-Methylmalate. 2-Methylmaleate + H2O <=> D-erythro-3-Methylmalate (R03898, EC 4.2.1.35). Catalysed by 3-isopropylmalate/(R)-2-methylmalate dehydratase large subunit: leuC; 3-isopropylmalate/(R)-2-methylmalate dehydratase small subunit: leuD.
4) D-erythro-3-Methylmalate <=> 2-Oxobutanoate. 2-Oxobutanoate + CO2 + NADH + H+ <=> D-erythro-3-Methylmalate + NAD+ (R00994, EC 1.1.1.85). Catalysed by 3-isopropylmalate dehydrogenase: leuB (LOK46_14515).

## Further reactions
- Pyruvate => (S)-2-Acetolactate. (S)-2-Acetolactate + CO2 <=> 2 Pyruvate (R00226, EC 2.2.1.6). Catalysed by acetolactate synthase I/II/III large subunit: LOK46_11460; acetolactate synthase I/III small subunit: ilvN (LOK46_27870).
- Itaconate <=> Itaconyl-CoA. ATP + Itaconate + CoA <=> ADP + Orthophosphate + Itaconyl-CoA (R02404, EC 6.2.1.5). Catalysed by succinyl-CoA synthetase alpha subunit: sucD (LOK46_04870); succinyl-CoA synthetase beta subunit: sucC (LOK46_04865).
